One subsystem of Gut microbiome atlas model msp_1156, a genome-scale metabolic model of Solobacterium moorei (metagenomic species pangenome msp_1156): 3 reactions.
The model file names no subsystems; reactions are grouped by the subsystem or pathway that their identifiers have in BiGG, VMH, KEGG or MetaCyc, so a group may be only a fragment of its pathway.

- H2O + Benzoyl phosphate → Phosphate + 2 H+ + Benzoate in the cytosol. Benzoyl phosphate phosphohydrolase (EC 3.6.1.7), no gene assigned.
- H2O + 4-Nitrophenyl phosphate → Phosphate + H+ + PNP in the cytosol. 4-Nitrophenyl phosphate phosphohydrolase (EC 3.1.3.1, 3.1.3.2, 3.1.3.41), no gene assigned.
- NADPH + H+ + Chinone → NADP + Quinol in the cytosol. NADPH:p-benzoquinone oxidoreductase (EC 1.6.5.6, 1.6.5.2), no gene assigned.

Subsystem: Aminobenzoate degradation